Pathway: Teichoic acid biosynthesis - Corynebacterium pseudotuberculosis FRC41
KEGG pathway cpu00552
Organism: Corynebacterium pseudotuberculosis FRC41 (Prokaryotes > Bacteria > Actinomycetota > Corynebacterium)
Genes are placed on KEGG's reference pathway by orthology. The organism may not use every step.
Class: Metabolism > Glycan biosynthesis and metabolism

[Reactions]
* di-trans,poly-cis-Undecaprenyl diphosphate => di-trans,poly-cis-Undecaprenyl phosphate. di-trans,poly-cis-Undecaprenyl diphosphate + H2O <=> di-trans,poly-cis-Undecaprenyl phosphate + Orthophosphate (R05627, EC 3.6.1.27). Catalysed by undecaprenyl-diphosphatase: CPFRC_05300.
* UDP-N-acetyl-D-glucosamine + di-trans,poly-cis-Undecaprenyl phosphate => N-Acetyl-alpha-D-glucosaminyl-diphospho-ditrans,octacis-undecaprenol. UDP-N-acetyl-D-glucosamine + di-trans,poly-cis-Undecaprenyl phosphate <=> N-Acetyl-alpha-D-glucosaminyl-diphospho-ditrans,octacis-undecaprenol + UMP (R12859, EC 2.7.8.33). Catalysed by UDP-GlcNAc:undecaprenyl-phosphate/decaprenyl-phosphate GlcNAc-1-phosphate transferase: CPFRC_04230.
